# Peptidoglycan biosynthesis - Cutibacterium acnes HL096PA1
KEGG pathway pach00550
Organism: Cutibacterium acnes HL096PA1 (Prokaryotes > Bacteria > Actinomycetota > Cutibacterium)
The steps and any description are KEGG's general ones. This genome's genes are matched to them by orthology.
Class: Metabolism > Glycan biosynthesis and metabolism

## Reactions
UDP-N-acetyl-alpha-D-glucosamine => UDP-N-acetyl-3-(1-carboxyvinyl)-D-glucosamine. Phosphoenolpyruvate + UDP-N-acetyl-alpha-D-glucosamine <=> UDP-N-acetyl-3-(1-carboxyvinyl)-D-glucosamine + Orthophosphate (R00660, EC 2.5.1.7). Catalysed by UDP-N-acetylglucosamine 1-carboxyvinyltransferase: PAGK_0928.
UDP-N-acetyl-3-(1-carboxyvinyl)-D-glucosamine => UDP-N-acetylmuramate. UDP-N-acetylmuramate + NAD+ <=> UDP-N-acetyl-3-(1-carboxyvinyl)-D-glucosamine + NADH + H+ (R03191, EC 1.3.1.98). Catalysed by UDP-N-acetylmuramate dehydrogenase: PAGK_1809.
UDP-N-acetylmuramate => UDP-N-acetylmuramoyl-L-alanine. ATP + UDP-N-acetylmuramate + L-Alanine <=> ADP + Orthophosphate + UDP-N-acetylmuramoyl-L-alanine (R03193, EC 6.3.2.8). Catalysed by UDP-N-acetylmuramate--alanine ligase: PAGK_1369.
UDP-N-acetylmuramoyl-L-alanine => UDP-N-acetylmuramoyl-L-alanyl-D-glutamate. ATP + UDP-N-acetylmuramoyl-L-alanine + D-Glutamate <=> ADP + Orthophosphate + UDP-N-acetylmuramoyl-L-alanyl-D-glutamate (R02783, EC 6.3.2.9). Catalysed by UDP-N-acetylmuramoylalanine--D-glutamate ligase: PAGK_1372.
UDP-N-acetylmuramoyl-L-alanyl-gamma-D-glutamyl-L-lysine + D-Alanyl-D-alanine => UDPMurNAc(oyl-L-Ala-D-gamma-Glu-L-Lys-D-Ala-D-Ala). ATP + UDP-N-acetylmuramoyl-L-alanyl-gamma-D-glutamyl-L-lysine + D-Alanyl-D-alanine <=> ADP + Orthophosphate + UDPMurNAc(oyl-L-Ala-D-gamma-Glu-L-Lys-D-Ala-D-Ala) (R04573, EC 6.3.2.10). Catalysed by UDP-N-acetylmuramoyl-tripeptide--D-alanyl-D-alanine ligase: PAGK_1374.
UDPMurNAc(oyl-L-Ala-D-gamma-Glu-L-Lys-D-Ala-D-Ala) + di-trans,poly-cis-Undecaprenyl phosphate => MurAc(oyl-L-Ala-D-gamma-Glu-L-Lys-D-Ala-D-Ala)-diphospho-undecaprenol. UDPMurNAc(oyl-L-Ala-D-gamma-Glu-L-Lys-D-Ala-D-Ala) + di-trans,poly-cis-Undecaprenyl phosphate <=> UMP + MurAc(oyl-L-Ala-D-gamma-Glu-L-Lys-D-Ala-D-Ala)-diphospho-undecaprenol (R05629, EC 2.7.8.13). Catalysed by phospho-N-acetylmuramoyl-pentapeptide-transferase: PAGK_1373.
MurAc(oyl-L-Ala-D-gamma-Glu-L-Lys-D-Ala-D-Ala)-diphospho-undecaprenol => Undecaprenyl-diphospho-N-acetylmuramoyl-(N-acetylglucosamine)-L-alanyl-gamma-D-glutamyl-L-lysyl-D-alanyl-D-alanine. MurAc(oyl-L-Ala-D-gamma-Glu-L-Lys-D-Ala-D-Ala)-diphospho-undecaprenol + UDP-N-acetyl-alpha-D-glucosamine <=> Undecaprenyl-diphospho-N-acetylmuramoyl-(N-acetylglucosamine)-L-alanyl-gamma-D-glutamyl-L-lysyl-D-alanyl-D-alanine + UDP (R05662, EC 2.4.1.227). Catalysed by UDP-N-acetylglucosamine--N-acetylmuramyl-(pentapeptide) pyrophosphoryl-undecaprenol N-acetylglucosamine transferase: PAGK_1370.
Undecaprenyl-diphospho-N-acetylmuramoyl-(N-acetylglucosamine)-L-alanyl-gamma-D-glutamyl-L-lysyl-D-alanyl-D-alanine => Undecaprenyl-diphospho-N-acetylmuramoyl-(N-acetylglucosamine)-L-alanyl-D-isoglutaminyl-L-lysyl-D-alanyl-D-alanine. ATP + Undecaprenyl-diphospho-N-acetylmuramoyl-(N-acetylglucosamine)-L-alanyl-gamma-D-glutamyl-L-lysyl-D-alanyl-D-alanine + Ammonia <=> ADP + Orthophosphate + Undecaprenyl-diphospho-N-acetylmuramoyl-(N-acetylglucosamine)-L-alanyl-D-isoglutaminyl-L-lysyl-D-alanyl-D-alanine (R05030, EC 6.3.5.13). Catalysed by lipid II isoglutaminyl synthase (glutamine-hydrolysing): PAGK_1584; lipid II isoglutaminyl synthase (glutamine-hydrolysing): PAGK_1583.
UDP-N-acetylmuramoyl-L-alanyl-D-glutamate => UDP-N-acetylmuramoyl-L-alanyl-gamma-D-glutamyl-meso-2,6-diaminopimelate. ATP + UDP-N-acetylmuramoyl-L-alanyl-D-glutamate + meso-2,6-Diaminoheptanedioate <=> ADP + Orthophosphate + UDP-N-acetylmuramoyl-L-alanyl-gamma-D-glutamyl-meso-2,6-diaminopimelate (R02788, EC 6.3.2.13). Catalysed by UDP-N-acetylmuramoyl-L-alanyl-D-glutamate--2,6-diaminopimelate ligase: PAGK_1375.
UDP-N-acetylmuramoyl-L-alanyl-gamma-D-glutamyl-meso-2,6-diaminopimelate + D-Alanyl-D-alanine => UDP-N-acetylmuramoyl-L-alanyl-D-glutamyl-6-carboxy-L-lysyl-D-alanyl-D-alanine. ATP + UDP-N-acetylmuramoyl-L-alanyl-gamma-D-glutamyl-meso-2,6-diaminopimelate + D-Alanyl-D-alanine <=> ADP + Orthophosphate + UDP-N-acetylmuramoyl-L-alanyl-D-glutamyl-6-carboxy-L-lysyl-D-alanyl-D-alanine (R04617, EC 6.3.2.10). Catalysed by UDP-N-acetylmuramoyl-tripeptide--D-alanyl-D-alanine ligase: PAGK_1374.
UDP-N-acetylmuramoyl-L-alanyl-D-glutamyl-6-carboxy-L-lysyl-D-alanyl-D-alanine + di-trans,poly-cis-Undecaprenyl phosphate => Undecaprenyl-diphospho-N-acetylmuramoyl-L-alanyl-D-glutamyl-meso-2,6-diaminopimeloyl-D-alanyl-D-alanine. UDP-N-acetylmuramoyl-L-alanyl-D-glutamyl-6-carboxy-L-lysyl-D-alanyl-D-alanine + di-trans,poly-cis-Undecaprenyl phosphate <=> UMP + Undecaprenyl-diphospho-N-acetylmuramoyl-L-alanyl-D-glutamyl-meso-2,6-diaminopimeloyl-D-alanyl-D-alanine (R05630, EC 2.7.8.13). Catalysed by phospho-N-acetylmuramoyl-pentapeptide-transferase: PAGK_1373.
Undecaprenyl-diphospho-N-acetylmuramoyl-L-alanyl-D-glutamyl-meso-2,6-diaminopimeloyl-D-alanyl-D-alanine => Undecaprenyl-diphospho-N-acetylmuramoyl-(N-acetylglucosamine)-L-alanyl-D-glutamyl-meso-2,6-diaminopimeloyl-D-alanyl-D-alanine. Undecaprenyl-diphospho-N-acetylmuramoyl-L-alanyl-D-glutamyl-meso-2,6-diaminopimeloyl-D-alanyl-D-alanine + UDP-N-acetyl-alpha-D-glucosamine <=> Undecaprenyl-diphospho-N-acetylmuramoyl-(N-acetylglucosamine)-L-alanyl-D-glutamyl-meso-2,6-diaminopimeloyl-D-alanyl-D-alanine + UDP (R05032, EC 2.4.1.227). Catalysed by UDP-N-acetylglucosamine--N-acetylmuramyl-(pentapeptide) pyrophosphoryl-undecaprenol N-acetylglucosamine transferase: PAGK_1370.
UDP-N-acetyl-3-(1-carboxyvinyl)-D-glucosamine => UDP-N-acetylmuramate. UDP-N-acetylmuramate + NADP+ <=> UDP-N-acetyl-3-(1-carboxyvinyl)-D-glucosamine + NADPH + H+ (R03192, EC 1.3.1.98). Catalysed by UDP-N-acetylmuramate dehydrogenase: PAGK_1809.
D-Alanine <=> D-Alanyl-D-alanine. ATP + 2 D-Alanine <=> ADP + Orthophosphate + D-Alanyl-D-alanine (R01150, EC 6.3.2.4). Catalysed by D-alanine-D-alanine ligase: PAGK_0821, PAGK_2246.
di-trans,poly-cis-Undecaprenyl diphosphate => di-trans,poly-cis-Undecaprenyl phosphate. di-trans,poly-cis-Undecaprenyl diphosphate + H2O <=> di-trans,poly-cis-Undecaprenyl phosphate + Orthophosphate (R05627, EC 3.6.1.27). Catalysed by undecaprenyl-diphosphatase: PAGK_2127.

## Other genes on the map
PAGK_0214: putative cell division protein [K03588; EC 2.4.99.28]
PAGK_1371: cell division protein FtsW [K03588; EC 2.4.99.28]
PAGK_1376: cell division protein FtsI/penicillin-binding protein [K03587; EC 3.4.16.4]
PAGK_0213: putative penicillin-binding protein [K05364]
PAGK_0287: putative carboxypeptidase [K07259; EC 3.4.16.4, 3.4.21.-]
PAGK_1016: hypothetical protein [K21469; EC 3.4.16.4]
